Brevundimonas-naejangsanensis (paromita98/RECONSTRUCTION-OF-GENOME-SCALE-METABOLIC-MODEL): L-glutamine biosynthesis III
Organism: Brevundimonas naejangsanensis
20 reactions and 2 genes.

1. ATP:pyruvate,phosphate phosphotransferase (rxn00151_c0), EC 2.7.9.1
   Phosphate + Pyruvate + ATP → PPi + 2 H+ + AMP + Phosphoenolpyruvate  (cytosol)
   Genes: NZ_CP032707_1_402463_399854

2. phosphate:oxaloacetate carboxy-lyase (adding phosphate;phosphoenolpyruvate-forming) (rxn00251_c0), EC 4.1.1.31
   H2O + CO2 + Phosphoenolpyruvate → Phosphate + H+ + Oxaloacetate  (cytosol)
   Genes: NZ_CP032707_1_1219107_1216435

3. acetyl-CoA:oxaloacetate C-acetyltransferase (thioester-hydrolysing) (rxn00256_c0), EC 2.3.3.3, 2.3.3.16, 2.3.3.1, 4.1.3.7
   H2O + Acetyl-CoA + Oxaloacetate → H+ + CoA + Citrate  (cytosol)

4. citrate hydroxymutase (rxn00973_c0), EC 4.2.1.3, 4.2.1.4
   Citrate ⇌ Isocitrate  (cytosol)

5. Isocitrate:NADP+ oxidoreductase (decarboxylating) (rxn00198_c0), EC 1.1.1.42
   NADP + Isocitrate → CO2 + NADPH + 2-Oxoglutarate  (cytosol)

6. L-Glutamate:ferredoxin oxidoreductase (transaminating) (rxn05760_c0), EC 1.4.7.1
   2 H+ + 2-Oxoglutarate + L-Glutamine + 2 Reducedferredoxin → 2 L-Glutamate + 2 Oxidizedferredoxin  (cytosol)

7. Isocitrate:NAD+ oxidoreductase (decarboxylating) (rxn00505_c0), EC 1.1.1.286, 1.1.1.41
   NAD + Isocitrate → CO2 + NADH + 2-Oxoglutarate  (cytosol)

8. Isocitrate:NADP+ oxidoreductase (decarboxylating) (rxn01387_c0), EC 1.1.1.42
   NADP + Isocitrate ⇌ H+ + NADPH + Oxalosuccinate  (cytosol)

9. oxalosuccinate carboxy-lyase (2-oxoglutarate-forming) (rxn00199_c0), EC 1.1.1.42
   H+ + Oxalosuccinate → CO2 + 2-Oxoglutarate  (cytosol)

10. Isocitrate:NADP+ oxidoreductase (rxn15278_c0), EC 1.1.1.42
   NADP + D-threo-Isocitric acid ⇌ H+ + NADPH + Oxalosuccinate  (cytosol)

11. Isocitrate:NADP+ oxidoreductase (rxn15279_c0), EC 1.1.1.42
   NADP + D-erythro-Isocitric acid ⇌ H+ + NADPH + Oxalosuccinate  (cytosol)

12. isocitrate hydro-lyase (cis-aconitate-forming) (rxn01388_c0), EC 4.2.1.3, 4.2.1.4
   Isocitrate ⇌ H2O + cis-Aconitate  (cytosol)

13. citrate hydro-lyase (cis-aconitate-forming) (rxn00974_c0), EC 4.2.1.3, 4.2.1.4
   Citrate ⇌ H2O + cis-Aconitate  (cytosol)

14. isocitrate hydro-lyase (cis-aconitate-forming) (rxn15280_c0), EC 4.2.1.3, 4.2.1.4
   D-threo-Isocitric acid ⇌ H2O + cis-Aconitate  (cytosol)

15. isocitrate hydro-lyase (cis-aconitate-forming) (rxn15281_c0), EC 4.2.1.3, 4.2.1.4
   D-erythro-Isocitric acid ⇌ H2O + cis-Aconitate  (cytosol)

16. citrate hydroxymutase (rxn15171_c0), EC 4.2.1.3, 4.2.1.4
   Citrate ⇌ D-threo-Isocitric acid  (cytosol)

17. Isocitrate:NADP+ oxidoreductase (decarboxylating) (rxn15022_c0), EC 1.1.1.42
   NADP + D-threo-Isocitric acid → CO2 + NADPH + 2-Oxoglutarate  (cytosol)

18. isocitrate dehydrogenase (NAD+) (rxn27955_c0), EC 1.1.1.286, 1.1.1.41
   NAD + D-threo-Isocitric acid → CO2 + NADH + 2-Oxoglutarate  (cytosol)

19. citrate hydroxymutase (rxn15172_c0), EC 4.2.1.3, 4.2.1.4
   Citrate ⇌ D-erythro-Isocitric acid  (cytosol)

20. Isocitrate:NADP+ oxidoreductase (decarboxylating) (rxn15023_c0), EC 1.1.1.42
   NADP + D-erythro-Isocitric acid → CO2 + NADPH + 2-Oxoglutarate  (cytosol)

Genes: NZ_CP032707_1_402463_399854, NZ_CP032707_1_1219107_1216435